A KEGG organism pathway
Organism: Burkholderia thailandensis USAMRU Malaysia #20 (Prokaryotes > Bacteria > Betaproteobacteria > Burkholderia)
Genes are placed on KEGG's reference pathway by orthology. The organism may not use every step.
Only part of this genome's gene assignments is listed here.

Genes:
* ppk1 (BTRA_2772): polyphosphate kinase 1 [K00937; EC 2.7.4.1]
* pnp (BTRA_2947): polyribonucleotide nucleotidyltransferase [K00962; EC 2.7.7.8]
* pcnB (BTRA_1213): poly(A) polymerase family protein [K00970; EC 2.7.7.19]
* eno (BTRA_1819): phosphopyruvate hydratase [K01689; EC 4.2.1.11]
* rho (BTRA_2175): transcription termination factor Rho [K03628]
* recQ (BTRA_810): ATP-dependent DNA helicase RecQ [K03654; EC 5.6.2.4]
* hfq (BTRA_2197): host factor-I protein [K03666]
* hfq (BTRA_2488): host factor-I protein [K03666]
* dnaK (BTRA_1207): molecular chaperone DnaK [K04043]
* groL (BTRA_1340): chaperonin GroL [K04077; EC 5.6.1.7]
* groL (BTRA_3699): chaperonin GroL [K04077; EC 5.6.1.7]
* groL (BTRA_4611): chaperonin GroL [K04077; EC 5.6.1.7]
* BTRA_1624: ribonuclease, Rne\/Rng family domain protein [K08300; EC 3.1.26.12]
* BTRA_1049: putative (di)nucleoside polyphosphate hydrolase [K08311; EC 3.6.1.-]
* BTRA_3024: DEAD\/DEAH box helicase family protein [K11927; EC 5.6.2.7]
* BTRA_3437: hypothetical protein [K11927; EC 5.6.2.7]
* rnr (BTRA_2475): ribonuclease R [K12573; EC 3.1.13.1]
* ppk2 (BTRA_4490): polyphosphate kinase 2 [K22468; EC 2.7.4.34]

The pathway described above: RNA degradation - Burkholderia thailandensis USAMRU Malaysia #20
KEGG pathway bthm03018
Class: Genetic Information Processing > Folding, sorting and degradation
